A KEGG organism pathway
Organism: Rhinopithecus bieti (black snub-nosed monkey) (Eukaryotes > Animals > Mammals > Primates) (part 1 of 14)
The steps and any description are KEGG's general ones. This genome's genes are matched to them by orthology.

[Reaction sequence 1]
1. Cholesterol <=> 7alpha-Hydroxycholesterol. Cholesterol + Oxygen + [Reduced NADPH---hemoprotein reductase] <=> 7alpha-Hydroxycholesterol + [Oxidized NADPH---hemoprotein reductase] + H2O (R01463, EC 1.14.14.23). Catalysed by cholesterol 7alpha-monooxygenase: CYP7A1 (108529422).
2. 7alpha-Hydroxycholesterol <=> 7alpha-Hydroxycholest-4-en-3-one. 7alpha-Hydroxycholesterol + NAD+ <=> 7alpha-Hydroxycholest-4-en-3-one + NADH + H+ (R04263, EC 1.1.1.181). Catalysed by cholest-5-ene-3beta,7alpha-diol 3beta-dehydrogenase: HSD3B7 (108530070).
3. 7alpha-Hydroxycholest-4-en-3-one <=> 4-Cholesten-7alpha,12alpha-diol-3-one. 7alpha-Hydroxycholest-4-en-3-one + [Reduced NADPH---hemoprotein reductase] + Oxygen <=> 4-Cholesten-7alpha,12alpha-diol-3-one + [Oxidized NADPH---hemoprotein reductase] + H2O (R04826, EC 1.14.14.139). Catalysed by sterol 12-alpha-hydroxylase: CYP8B1 (108532333).
4. 4-Cholesten-7alpha,12alpha-diol-3-one <=> 7alpha,12alpha-Dihydroxy-5beta-cholestan-3-one. 7alpha,12alpha-Dihydroxy-5beta-cholestan-3-one + NADP+ <=> 4-Cholesten-7alpha,12alpha-diol-3-one + NADPH + H+ (R04823, EC 1.3.1.3). Catalysed by 3-oxo-5-beta-steroid 4-dehydrogenase: AKR1D1 (108530143).
5. 7alpha,12alpha-Dihydroxy-5beta-cholestan-3-one <=> 3alpha,7alpha,12alpha-Trihydroxy-5beta-cholestane. 3alpha,7alpha,12alpha-Trihydroxy-5beta-cholestane + NAD+ <=> 7alpha,12alpha-Dihydroxy-5beta-cholestan-3-one + NADH + H+ (R04824, EC 1.1.1.50). Catalysed by 3alpha-hydroxysteroid 3-dehydrogenase / chlordecone reductase: AKR1C4 (108521035). Alternatively: 3alpha,7alpha,12alpha-Trihydroxy-5beta-cholestane + NADP+ <=> 7alpha,12alpha-Dihydroxy-5beta-cholestan-3-one + NADPH + H+ (R04825, EC 1.1.1.50). Catalysed by 3alpha-hydroxysteroid 3-dehydrogenase / chlordecone reductase: AKR1C4.
6. 3alpha,7alpha,12alpha-Trihydroxy-5beta-cholestane <=> 3alpha,7alpha,12alpha,26-Tetrahydroxy-5beta-cholestane. 3alpha,7alpha,12alpha-Trihydroxy-5beta-cholestane + Oxygen + 2 H+ + 2 Reduced adrenal ferredoxin <=> 3alpha,7alpha,12alpha,26-Tetrahydroxy-5beta-cholestane + H2O + 2 Oxidized adrenal ferredoxin (R04807, EC 1.14.15.15). Catalysed by cholestanetriol 26-monooxygenase: CYP27A1 (108518476).
7. 3alpha,7alpha,12alpha,26-Tetrahydroxy-5beta-cholestane <=> 3alpha,7alpha,12alpha-Trihydroxy-5beta-cholestan-26-al (R08759, EC 1.14.15.15). Catalysed by cholestanetriol 26-monooxygenase: CYP27A1.
8. 3alpha,7alpha,12alpha-Trihydroxy-5beta-cholestan-26-al <=> 3alpha,7alpha,12alpha-Trihydroxy-5beta-cholestanoate. 3alpha,7alpha,12alpha-Trihydroxy-5beta-cholestan-26-al + Oxygen + 2 H+ + 2 Reduced adrenal ferredoxin <=> 3alpha,7alpha,12alpha-Trihydroxy-5beta-cholestanoate + H2O + 2 Oxidized adrenal ferredoxin (R08761, EC 1.14.15.15). Catalysed by cholestanetriol 26-monooxygenase: CYP27A1.
9. 3alpha,7alpha,12alpha-Trihydroxy-5beta-cholestanoate <=> (25R)-3alpha,7alpha,12alpha-Trihydroxy-5beta-cholestan-26-oyl-CoA. 3alpha,7alpha,12alpha-Trihydroxy-5beta-cholestanoate + ATP + CoA <=> (25R)-3alpha,7alpha,12alpha-Trihydroxy-5beta-cholestan-26-oyl-CoA + AMP + Diphosphate (R08733, EC 6.2.1.7). Catalysed by solute carrier family 27 (fatty acid transporter), member 5: SLC27A5 (108514368).
10. (25R)-3alpha,7alpha,12alpha-Trihydroxy-5beta-cholestan-26-oyl-CoA <=> (25S)-3alpha,7alpha,12alpha-Trihydroxy-5beta-cholestan-26-oyl-CoA (R08734, EC 5.1.99.4). Catalysed by alpha-methylacyl-CoA racemase: AMACR (108543795).
11. (25S)-3alpha,7alpha,12alpha-Trihydroxy-5beta-cholestan-26-oyl-CoA <=> (24E)-3alpha,7alpha,12alpha-Trihydroxy-5beta-cholest-24-enoyl-CoA. (25S)-3alpha,7alpha,12alpha-Trihydroxy-5beta-cholestan-26-oyl-CoA + Acceptor <=> (24E)-3alpha,7alpha,12alpha-Trihydroxy-5beta-cholest-24-enoyl-CoA + Reduced acceptor (R08735, EC 1.17.99.3). Catalysed by 3alpha,7alpha,12alpha-trihydroxy-5beta-cholestanoyl-CoA 24-hydroxylase: ACOX2 (108543617).
12. (24E)-3alpha,7alpha,12alpha-Trihydroxy-5beta-cholest-24-enoyl-CoA <=> (24R,25R)-3alpha,7alpha,12alpha,24-Tetrahydroxy-5beta-cholestanoyl-CoA. (24R,25R)-3alpha,7alpha,12alpha,24-Tetrahydroxy-5beta-cholestanoyl-CoA <=> (24E)-3alpha,7alpha,12alpha-Trihydroxy-5beta-cholest-24-enoyl-CoA + H2O (R04813, EC 4.2.1.107). Catalysed by (3R)-3-hydroxyacyl-CoA dehydrogenase / 3a,7a,12a-trihydroxy-5b-cholest-24-enoyl-CoA hydratase / enoyl-CoA hydratase 2: HSD17B4 (108529825).
13. (24R,25R)-3alpha,7alpha,12alpha,24-Tetrahydroxy-5beta-cholestanoyl-CoA <=> 3alpha,7alpha,12alpha-Trihydroxy-5beta-24-oxocholestanoyl-CoA. (24R,25R)-3alpha,7alpha,12alpha,24-Tetrahydroxy-5beta-cholestanoyl-CoA + NAD+ <=> 3alpha,7alpha,12alpha-Trihydroxy-5beta-24-oxocholestanoyl-CoA + NADH + H+ (R04812, EC 1.1.1.-). Catalysed by (3R)-3-hydroxyacyl-CoA dehydrogenase / 3a,7a,12a-trihydroxy-5b-cholest-24-enoyl-CoA hydratase / enoyl-CoA hydratase 2: HSD17B4.
14. 3alpha,7alpha,12alpha-Trihydroxy-5beta-24-oxocholestanoyl-CoA <=> Choloyl-CoA. Propanoyl-CoA + Choloyl-CoA <=> CoA + 3alpha,7alpha,12alpha-Trihydroxy-5beta-24-oxocholestanoyl-CoA (R03719, EC 2.3.1.176). Catalysed by sterol carrier protein 2: SCP2 (108531191).
15. Choloyl-CoA <=> Cholic acid. Choloyl-CoA + H2O <=> Cholic acid + CoA (R07296, EC 3.1.2.27). Catalysed by bile acid-CoA:amino acid N-acyltransferase: BAAT (108537176); acyl-CoA thioesterase 8: ACOT8 (108533338).
16. From the product of step 2: 7alpha-Hydroxycholest-4-en-3-one <=> 7alpha-Hydroxy-5beta-cholestan-3-one. 7alpha-Hydroxy-5beta-cholestan-3-one + NADP+ <=> 7alpha-Hydroxycholest-4-en-3-one + NADPH + H+ (R04817, EC 1.3.1.3). Catalysed by 3-oxo-5-beta-steroid 4-dehydrogenase: AKR1D1.
17. 7alpha-Hydroxy-5beta-cholestan-3-one <=> 3alpha,7alpha-Dihydroxy-5beta-cholestane. 3alpha,7alpha-Dihydroxy-5beta-cholestane + NAD+ <=> 7alpha-Hydroxy-5beta-cholestan-3-one + NADH + H+ (R04818, EC 1.1.1.50). Catalysed by 3alpha-hydroxysteroid 3-dehydrogenase / chlordecone reductase: AKR1C4. Alternatively: 3alpha,7alpha-Dihydroxy-5beta-cholestane + NADP+ <=> 7alpha-Hydroxy-5beta-cholestan-3-one + NADPH + H+ (R04819, EC 1.1.1.50). Catalysed by 3alpha-hydroxysteroid 3-dehydrogenase / chlordecone reductase: AKR1C4.
18. 3alpha,7alpha-Dihydroxy-5beta-cholestane <=> 3alpha,7alpha,26-Trihydroxy-5beta-cholestane. 3alpha,7alpha-Dihydroxy-5beta-cholestane + Oxygen + 2 H+ + 2 Reduced adrenal ferredoxin <=> 3alpha,7alpha,26-Trihydroxy-5beta-cholestane + H2O + 2 Oxidized adrenal ferredoxin (R04806, EC 1.14.15.15). Catalysed by cholestanetriol 26-monooxygenase: CYP27A1.
19. 3alpha,7alpha,26-Trihydroxy-5beta-cholestane <=> 3alpha,7alpha-Dihydroxy-5beta-cholestan-26-al (R08758, EC 1.14.15.15). Catalysed by cholestanetriol 26-monooxygenase: CYP27A1.
20. 3alpha,7alpha-Dihydroxy-5beta-cholestan-26-al <=> 3alpha,7alpha-Dihydroxy-5beta-cholestanate. 3alpha,7alpha-Dihydroxy-5beta-cholestan-26-al + Oxygen + 2 H+ + 2 Reduced adrenal ferredoxin <=> 3alpha,7alpha-Dihydroxy-5beta-cholestanate + H2O + 2 Oxidized adrenal ferredoxin (R08760, EC 1.14.15.15). Catalysed by cholestanetriol 26-monooxygenase: CYP27A1.
21. 3alpha,7alpha-Dihydroxy-5beta-cholestanate <=> (25R)-3alpha,7alpha-Dihydroxy-5beta-cholestanoyl-CoA. 3alpha,7alpha-Dihydroxy-5beta-cholestanate + ATP + CoA <=> (25R)-3alpha,7alpha-Dihydroxy-5beta-cholestanoyl-CoA + AMP + Diphosphate (R08738, EC 6.2.1.7). Catalysed by solute carrier family 27 (fatty acid transporter), member 5: SLC27A5.
22. (25R)-3alpha,7alpha-Dihydroxy-5beta-cholestanoyl-CoA <=> (25S)-3alpha,7alpha-Dihydroxy-5beta-cholestanoyl-CoA (R08739, EC 5.1.99.4). Catalysed by alpha-methylacyl-CoA racemase: AMACR.
23. (25S)-3alpha,7alpha-Dihydroxy-5beta-cholestanoyl-CoA <=> (24E)-3alpha,7alpha-Dihydroxy-5beta-cholest-24-enoyl-CoA. (25S)-3alpha,7alpha-Dihydroxy-5beta-cholestanoyl-CoA + Acceptor <=> (24E)-3alpha,7alpha-Dihydroxy-5beta-cholest-24-enoyl-CoA + Reduced acceptor (R08740, EC 1.17.99.3). Catalysed by 3alpha,7alpha,12alpha-trihydroxy-5beta-cholestanoyl-CoA 24-hydroxylase: ACOX2.
24. (24E)-3alpha,7alpha-Dihydroxy-5beta-cholest-24-enoyl-CoA <=> (24R,25R)-3alpha,7alpha,24-Trihydroxy-5beta-cholestanoyl-CoA. (24E)-3alpha,7alpha-Dihydroxy-5beta-cholest-24-enoyl-CoA + H2O <=> (24R,25R)-3alpha,7alpha,24-Trihydroxy-5beta-cholestanoyl-CoA (R04809, EC 4.2.1.107). Catalysed by (3R)-3-hydroxyacyl-CoA dehydrogenase / 3a,7a,12a-trihydroxy-5b-cholest-24-enoyl-CoA hydratase / enoyl-CoA hydratase 2: HSD17B4.
25. (24R,25R)-3alpha,7alpha,24-Trihydroxy-5beta-cholestanoyl-CoA <=> 3alpha,7alpha-Dihydroxy-5beta-24-oxocholestanoyl-CoA. (24R,25R)-3alpha,7alpha,24-Trihydroxy-5beta-cholestanoyl-CoA + NAD+ <=> 3alpha,7alpha-Dihydroxy-5beta-24-oxocholestanoyl-CoA + NADH + H+ (R04810, EC 1.1.1.-). Catalysed by (3R)-3-hydroxyacyl-CoA dehydrogenase / 3a,7a,12a-trihydroxy-5b-cholest-24-enoyl-CoA hydratase / enoyl-CoA hydratase 2: HSD17B4.
26. 3alpha,7alpha-Dihydroxy-5beta-24-oxocholestanoyl-CoA <=> Chenodeoxycholoyl-CoA. Propanoyl-CoA + Chenodeoxycholoyl-CoA <=> CoA + 3alpha,7alpha-Dihydroxy-5beta-24-oxocholestanoyl-CoA (R04811, EC 2.3.1.176). Catalysed by sterol carrier protein 2: SCP2.
27. Chenodeoxycholoyl-CoA <=> Chenodeoxycholate. Chenodeoxycholate + CoA <=> Chenodeoxycholoyl-CoA + H2O (R03974, EC 3.1.2.27). Catalysed by bile acid-CoA:amino acid N-acyltransferase: BAAT; acyl-CoA thioesterase 8: ACOT8.

[Reaction sequence 2]
1. Acetyl-[acyl-carrier protein] + Malonyl-[acyl-carrier protein] <=> Acetoacetyl-[acp]. Acetyl-[acyl-carrier protein] + Malonyl-[acyl-carrier protein] <=> Acetoacetyl-[acp] + CO2 + Acyl-carrier protein (R04355, EC 2.3.1.179, 2.3.1.85). Catalysed by fatty acid synthase, animal type: 108525064, FASN (108534089); 3-oxoacyl-[acyl-carrier-protein] synthase II: OXSM (108543076).
2. Acetoacetyl-[acp] <=> (3R)-3-Hydroxybutanoyl-[acyl-carrier protein]. (3R)-3-Hydroxybutanoyl-[acyl-carrier protein] + NADP+ <=> Acetoacetyl-[acp] + NADPH + H+ (R04533, EC 2.3.1.85, 1.1.1.-). Catalysed by fatty acid synthase, animal type: 108525064, FASN; carbonyl reductase 4 / 3-oxoacyl-[acyl-carrier protein] reductase beta subunit: CBR4 (108522861).
3. (3R)-3-Hydroxybutanoyl-[acyl-carrier protein] <=> But-2-enoyl-[acyl-carrier protein]. (3R)-3-Hydroxybutanoyl-[acyl-carrier protein] <=> But-2-enoyl-[acyl-carrier protein] + H2O (R04428, EC 2.3.1.85, 4.2.1.-). Catalysed by fatty acid synthase, animal type: 108525064, FASN; 3-hydroxyacyl-thioester dehydratase, animal type: RPP14 (108543612).
4. But-2-enoyl-[acyl-carrier protein] <=> Butyryl-[acp]. Butyryl-[acp] + NADP+ <=> But-2-enoyl-[acyl-carrier protein] + NADPH + H+ (R04430, EC 2.3.1.85, 1.3.1.-). Catalysed by fatty acid synthase, animal type: 108525064, FASN; mitochondrial enoyl-[acyl-carrier protein] reductase / trans-2-enoyl-CoA reductase: MECR (108530045).
5. Butyryl-[acp] + Malonyl-[acyl-carrier protein] <=> 3-Oxohexanoyl-[acp]. Butyryl-[acp] + Malonyl-[acyl-carrier protein] <=> 3-Oxohexanoyl-[acp] + CO2 + Acyl-carrier protein (R04952, EC 2.3.1.179, 2.3.1.85). Catalysed by fatty acid synthase, animal type: 108525064, FASN; 3-oxoacyl-[acyl-carrier-protein] synthase II: OXSM.
6. 3-Oxohexanoyl-[acp] <=> (3R)-3-Hydroxyhexanoyl-[acyl-carrier protein]. (3R)-3-Hydroxyhexanoyl-[acyl-carrier protein] + NADP+ <=> 3-Oxohexanoyl-[acp] + NADPH + H+ (R04953, EC 2.3.1.85, 1.1.1.-). Catalysed by fatty acid synthase, animal type: 108525064, FASN; carbonyl reductase 4 / 3-oxoacyl-[acyl-carrier protein] reductase beta subunit: CBR4.
7. (3R)-3-Hydroxyhexanoyl-[acyl-carrier protein] <=> trans-Hex-2-enoyl-[acp]. (3R)-3-Hydroxyhexanoyl-[acyl-carrier protein] <=> trans-Hex-2-enoyl-[acp] + H2O (R04954, EC 2.3.1.85, 4.2.1.-). Catalysed by fatty acid synthase, animal type: 108525064, FASN; 3-hydroxyacyl-thioester dehydratase, animal type: RPP14.
8. trans-Hex-2-enoyl-[acp] <=> Hexanoyl-[acp]. Hexanoyl-[acp] + NADP+ <=> trans-Hex-2-enoyl-[acp] + NADPH + H+ (R04956, EC 2.3.1.85, 1.3.1.-). Catalysed by fatty acid synthase, animal type: 108525064, FASN; mitochondrial enoyl-[acyl-carrier protein] reductase / trans-2-enoyl-CoA reductase: MECR.
9. Hexanoyl-[acp] + Malonyl-[acyl-carrier protein] <=> 3-Oxooctanoyl-[acp]. Hexanoyl-[acp] + Malonyl-[acyl-carrier protein] <=> 3-Oxooctanoyl-[acp] + CO2 + Acyl-carrier protein (R04957, EC 2.3.1.179, 2.3.1.85). Catalysed by fatty acid synthase, animal type: 108525064, FASN; 3-oxoacyl-[acyl-carrier-protein] synthase II: OXSM.
10. 3-Oxooctanoyl-[acp] <=> (3R)-3-Hydroxyoctanoyl-[acyl-carrier protein]. (3R)-3-Hydroxyoctanoyl-[acyl-carrier protein] + NADP+ <=> 3-Oxooctanoyl-[acp] + NADPH + H+ (R04536, EC 2.3.1.85, 1.1.1.-). Catalysed by fatty acid synthase, animal type: 108525064, FASN; carbonyl reductase 4 / 3-oxoacyl-[acyl-carrier protein] reductase beta subunit: CBR4.
11. (3R)-3-Hydroxyoctanoyl-[acyl-carrier protein] <=> trans-Oct-2-enoyl-[acp]. (3R)-3-Hydroxyoctanoyl-[acyl-carrier protein] <=> trans-Oct-2-enoyl-[acp] + H2O (R04537, EC 2.3.1.85, 4.2.1.-). Catalysed by fatty acid synthase, animal type: 108525064, FASN; 3-hydroxyacyl-thioester dehydratase, animal type: RPP14.
12. trans-Oct-2-enoyl-[acp] <=> Octanoyl-[acp]. Octanoyl-[acp] + NADP+ <=> trans-Oct-2-enoyl-[acp] + NADPH + H+ (R04959, EC 2.3.1.85, 1.3.1.-). Catalysed by fatty acid synthase, animal type: 108525064, FASN; mitochondrial enoyl-[acyl-carrier protein] reductase / trans-2-enoyl-CoA reductase: MECR.
13. Octanoyl-[acp] + Malonyl-[acyl-carrier protein] <=> 3-Oxodecanoyl-[acp]. Octanoyl-[acp] + Malonyl-[acyl-carrier protein] <=> 3-Oxodecanoyl-[acp] + CO2 + Acyl-carrier protein (R04960, EC 2.3.1.179, 2.3.1.85). Catalysed by fatty acid synthase, animal type: 108525064, FASN; 3-oxoacyl-[acyl-carrier-protein] synthase II: OXSM.
14. 3-Oxodecanoyl-[acp] <=> (3R)-3-Hydroxydecanoyl-[acyl-carrier protein]. (3R)-3-Hydroxydecanoyl-[acyl-carrier protein] + NADP+ <=> 3-Oxodecanoyl-[acp] + NADPH (R04534, EC 2.3.1.85, 1.1.1.-). Catalysed by fatty acid synthase, animal type: 108525064, FASN; carbonyl reductase 4 / 3-oxoacyl-[acyl-carrier protein] reductase beta subunit: CBR4.
15. (3R)-3-Hydroxydecanoyl-[acyl-carrier protein] <=> trans-Dec-2-enoyl-[acp]. (3R)-3-Hydroxydecanoyl-[acyl-carrier protein] <=> trans-Dec-2-enoyl-[acp] + H2O (R04535, EC 2.3.1.85, 4.2.1.-). Catalysed by fatty acid synthase, animal type: 108525064, FASN; 3-hydroxyacyl-thioester dehydratase, animal type: RPP14.
16. trans-Dec-2-enoyl-[acp] <=> Decanoyl-[acp]. Decanoyl-[acp] + NADP+ <=> trans-Dec-2-enoyl-[acp] + NADPH + H+ (R04962, EC 2.3.1.85, 1.3.1.-). Catalysed by fatty acid synthase, animal type: 108525064, FASN; mitochondrial enoyl-[acyl-carrier protein] reductase / trans-2-enoyl-CoA reductase: MECR.
17. Decanoyl-[acp] + Malonyl-[acyl-carrier protein] <=> 3-Oxododecanoyl-[acp]. Decanoyl-[acp] + Malonyl-[acyl-carrier protein] <=> 3-Oxododecanoyl-[acp] + CO2 + Acyl-carrier protein (R04963, EC 2.3.1.179, 2.3.1.85). Catalysed by fatty acid synthase, animal type: 108525064, FASN; 3-oxoacyl-[acyl-carrier-protein] synthase II: OXSM.
18. 3-Oxododecanoyl-[acp] <=> (3R)-3-Hydroxydodecanoyl-[acyl-carrier protein]. (3R)-3-Hydroxydodecanoyl-[acyl-carrier protein] + NADP+ <=> 3-Oxododecanoyl-[acp] + NADPH + H+ (R04964, EC 2.3.1.85, 1.1.1.-). Catalysed by fatty acid synthase, animal type: 108525064, FASN; carbonyl reductase 4 / 3-oxoacyl-[acyl-carrier protein] reductase beta subunit: CBR4.
19. (3R)-3-Hydroxydodecanoyl-[acyl-carrier protein] <=> trans-Dodec-2-enoyl-[acp]. (3R)-3-Hydroxydodecanoyl-[acyl-carrier protein] <=> trans-Dodec-2-enoyl-[acp] + H2O (R04965, EC 2.3.1.85, 4.2.1.-). Catalysed by fatty acid synthase, animal type: 108525064, FASN; 3-hydroxyacyl-thioester dehydratase, animal type: RPP14.
20. trans-Dodec-2-enoyl-[acp] <=> Dodecanoyl-[acyl-carrier protein]. Dodecanoyl-[acyl-carrier protein] + NADP+ <=> trans-Dodec-2-enoyl-[acp] + NADPH + H+ (R04725, EC 2.3.1.85, 1.3.1.-). Catalysed by fatty acid synthase, animal type: 108525064, FASN; mitochondrial enoyl-[acyl-carrier protein] reductase / trans-2-enoyl-CoA reductase: MECR.
21. Dodecanoyl-[acyl-carrier protein] + Malonyl-[acyl-carrier protein] <=> 3-Oxotetradecanoyl-[acp]. Dodecanoyl-[acyl-carrier protein] + Malonyl-[acyl-carrier protein] <=> 3-Oxotetradecanoyl-[acp] + CO2 + Acyl-carrier protein (R04726, EC 2.3.1.179, 2.3.1.85). Catalysed by fatty acid synthase, animal type: 108525064, FASN; 3-oxoacyl-[acyl-carrier-protein] synthase II: OXSM.
22. 3-Oxotetradecanoyl-[acp] <=> (3R)-3-Hydroxytetradecanoyl-[acyl-carrier protein]. (3R)-3-Hydroxytetradecanoyl-[acyl-carrier protein] + NADP+ <=> 3-Oxotetradecanoyl-[acp] + NADPH + H+ (R04566, EC 2.3.1.85, 1.1.1.-). Catalysed by fatty acid synthase, animal type: 108525064, FASN; carbonyl reductase 4 / 3-oxoacyl-[acyl-carrier protein] reductase beta subunit: CBR4.
23. (3R)-3-Hydroxytetradecanoyl-[acyl-carrier protein] <=> trans-Tetradec-2-enoyl-[acp]. (3R)-3-Hydroxytetradecanoyl-[acyl-carrier protein] <=> trans-Tetradec-2-enoyl-[acp] + H2O (R04568, EC 2.3.1.85, 4.2.1.-). Catalysed by fatty acid synthase, animal type: 108525064, FASN; 3-hydroxyacyl-thioester dehydratase, animal type: RPP14.
24. trans-Tetradec-2-enoyl-[acp] <=> Tetradecanoyl-[acp]. Tetradecanoyl-[acp] + NADP+ <=> trans-Tetradec-2-enoyl-[acp] + NADPH + H+ (R04967, EC 2.3.1.85, 1.3.1.-). Catalysed by fatty acid synthase, animal type: 108525064, FASN; mitochondrial enoyl-[acyl-carrier protein] reductase / trans-2-enoyl-CoA reductase: MECR.
25. Tetradecanoyl-[acp] + Malonyl-[acyl-carrier protein] <=> 3-Oxohexadecanoyl-[acp]. Tetradecanoyl-[acp] + Malonyl-[acyl-carrier protein] <=> 3-Oxohexadecanoyl-[acp] + CO2 + Acyl-carrier protein (R04968, EC 2.3.1.179, 2.3.1.85). Catalysed by fatty acid synthase, animal type: 108525064, FASN; 3-oxoacyl-[acyl-carrier-protein] synthase II: OXSM.
26. 3-Oxohexadecanoyl-[acp] <=> (3R)-3-Hydroxypalmitoyl-[acyl-carrier protein]. (3R)-3-Hydroxypalmitoyl-[acyl-carrier protein] + NADP+ <=> 3-Oxohexadecanoyl-[acp] + NADPH + H+ (R04543, EC 2.3.1.85, 1.1.1.-). Catalysed by fatty acid synthase, animal type: 108525064, FASN; carbonyl reductase 4 / 3-oxoacyl-[acyl-carrier protein] reductase beta subunit: CBR4.
27. (3R)-3-Hydroxypalmitoyl-[acyl-carrier protein] <=> trans-Hexadec-2-enoyl-[acp]. (3R)-3-Hydroxypalmitoyl-[acyl-carrier protein] <=> trans-Hexadec-2-enoyl-[acp] + H2O (R04544, EC 2.3.1.85, 4.2.1.-). Catalysed by fatty acid synthase, animal type: 108525064, FASN; 3-hydroxyacyl-thioester dehydratase, animal type: RPP14.
28. trans-Hexadec-2-enoyl-[acp] <=> Hexadecanoyl-[acp]. Hexadecanoyl-[acp] + NADP+ <=> trans-Hexadec-2-enoyl-[acp] + NADPH + H+ (R04970, EC 2.3.1.85, 1.3.1.-). Catalysed by fatty acid synthase, animal type: 108525064, FASN; mitochondrial enoyl-[acyl-carrier protein] reductase / trans-2-enoyl-CoA reductase: MECR.

[Reaction sequence 3]
1. Palmitoyl-CoA <=> trans-Hexadec-2-enoyl-CoA. Palmitoyl-CoA + FAD <=> trans-Hexadec-2-enoyl-CoA + FADH2 (R01279, EC 1.3.3.6, 1.3.8.7, 1.3.8.8, 1.3.8.9). Catalysed by acyl-CoA oxidase: ACOX1 (108537328), ACOX3 (108543226); acyl-CoA dehydrogenase: ACADM (108515020); long-chain-acyl-CoA dehydrogenase: ACADL (108540361); very long chain acyl-CoA dehydrogenase: ACADVL (108514298).
2. trans-Hexadec-2-enoyl-CoA <=> (S)-3-Hydroxyhexadecanoyl-CoA. (S)-3-Hydroxyhexadecanoyl-CoA <=> trans-Hexadec-2-enoyl-CoA + H2O (R04738, EC 4.2.1.17). Catalysed by enoyl-CoA hydratase: ECHS1 (108543377); enoyl-CoA hydratase / 3-hydroxyacyl-CoA dehydrogenase / 3,2-trans-enoyl-CoA isomerase: EHHADH (108525336); enoyl-CoA hydratase / long-chain 3-hydroxyacyl-CoA dehydrogenase: HADHA (108532679).
3. (S)-3-Hydroxyhexadecanoyl-CoA <=> 3-Oxopalmitoyl-CoA. (S)-3-Hydroxyhexadecanoyl-CoA + NAD+ <=> 3-Oxopalmitoyl-CoA + NADH + H+ (R04737, EC 1.1.1.211, 1.1.1.35). Catalysed by 3-hydroxyacyl-CoA dehydrogenase: HADH (108515890); enoyl-CoA hydratase / 3-hydroxyacyl-CoA dehydrogenase / 3,2-trans-enoyl-CoA isomerase: EHHADH; enoyl-CoA hydratase / long-chain 3-hydroxyacyl-CoA dehydrogenase: HADHA.
4. 3-Oxopalmitoyl-CoA <=> Tetradecanoyl-CoA + Acetyl-CoA. Tetradecanoyl-CoA + Acetyl-CoA <=> CoA + 3-Oxopalmitoyl-CoA (R03991, EC 2.3.1.16). Catalysed by acetyl-CoA acyltransferase 2: ACAA2 (108539750); acetyl-CoA acyltransferase: HADHB (108532680); acetyl-CoA acyltransferase 1: ACAA1 (108512243).
5. Tetradecanoyl-CoA <=> trans-Tetradec-2-enoyl-CoA. Tetradecanoyl-CoA + FAD <=> trans-Tetradec-2-enoyl-CoA + FADH2 (R03990, EC 1.3.3.6, 1.3.8.7, 1.3.8.8, 1.3.8.9). Catalysed by acyl-CoA oxidase: ACOX1, ACOX3; acyl-CoA dehydrogenase: ACADM; long-chain-acyl-CoA dehydrogenase: ACADL; very long chain acyl-CoA dehydrogenase: ACADVL.
6. trans-Tetradec-2-enoyl-CoA <=> (S)-3-Hydroxytetradecanoyl-CoA. (S)-3-Hydroxytetradecanoyl-CoA <=> trans-Tetradec-2-enoyl-CoA + H2O (R04740, EC 4.2.1.17). Catalysed by enoyl-CoA hydratase: ECHS1; enoyl-CoA hydratase / 3-hydroxyacyl-CoA dehydrogenase / 3,2-trans-enoyl-CoA isomerase: EHHADH; enoyl-CoA hydratase / long-chain 3-hydroxyacyl-CoA dehydrogenase: HADHA.
7. (S)-3-Hydroxytetradecanoyl-CoA <=> 3-Oxotetradecanoyl-CoA. (S)-3-Hydroxytetradecanoyl-CoA + NAD+ <=> 3-Oxotetradecanoyl-CoA + NADH (R04739, EC 1.1.1.211, 1.1.1.35). Catalysed by 3-hydroxyacyl-CoA dehydrogenase: HADH; enoyl-CoA hydratase / 3-hydroxyacyl-CoA dehydrogenase / 3,2-trans-enoyl-CoA isomerase: EHHADH; enoyl-CoA hydratase / long-chain 3-hydroxyacyl-CoA dehydrogenase: HADHA.
8. 3-Oxotetradecanoyl-CoA <=> Lauroyl-CoA + Acetyl-CoA. Lauroyl-CoA + Acetyl-CoA <=> CoA + 3-Oxotetradecanoyl-CoA (R03858, EC 2.3.1.16). Catalysed by acetyl-CoA acyltransferase 2: ACAA2; acetyl-CoA acyltransferase: HADHB; acetyl-CoA acyltransferase 1: ACAA1.
9. Lauroyl-CoA <=> 2-trans-Dodecenoyl-CoA. Lauroyl-CoA + FAD <=> 2-trans-Dodecenoyl-CoA + FADH2 (R03857, EC 1.3.3.6, 1.3.8.7, 1.3.8.8). Catalysed by acyl-CoA oxidase: ACOX1, ACOX3; acyl-CoA dehydrogenase: ACADM; long-chain-acyl-CoA dehydrogenase: ACADL.
10. 2-trans-Dodecenoyl-CoA <=> (S)-3-Hydroxydodecanoyl-CoA. (S)-3-Hydroxydodecanoyl-CoA <=> 2-trans-Dodecenoyl-CoA + H2O (R04170, EC 4.2.1.17). Catalysed by enoyl-CoA hydratase: ECHS1; enoyl-CoA hydratase / 3-hydroxyacyl-CoA dehydrogenase / 3,2-trans-enoyl-CoA isomerase: EHHADH; enoyl-CoA hydratase / long-chain 3-hydroxyacyl-CoA dehydrogenase: HADHA.
11. (S)-3-Hydroxydodecanoyl-CoA <=> 3-Oxododecanoyl-CoA. (S)-3-Hydroxydodecanoyl-CoA + NAD+ <=> 3-Oxododecanoyl-CoA + NADH + H+ (R04741, EC 1.1.1.211, 1.1.1.35). Catalysed by 3-hydroxyacyl-CoA dehydrogenase: HADH; enoyl-CoA hydratase / 3-hydroxyacyl-CoA dehydrogenase / 3,2-trans-enoyl-CoA isomerase: EHHADH; enoyl-CoA hydratase / long-chain 3-hydroxyacyl-CoA dehydrogenase: HADHA.
12. 3-Oxododecanoyl-CoA <=> Decanoyl-CoA + Acetyl-CoA. Decanoyl-CoA + Acetyl-CoA <=> CoA + 3-Oxododecanoyl-CoA (R04742, EC 2.3.1.16). Catalysed by acetyl-CoA acyltransferase 2: ACAA2; acetyl-CoA acyltransferase: HADHB; acetyl-CoA acyltransferase 1: ACAA1.
13. Decanoyl-CoA <=> trans-Dec-2-enoyl-CoA. Decanoyl-CoA + FAD <=> trans-Dec-2-enoyl-CoA + FADH2 (R04754, EC 1.3.3.6, 1.3.8.7, 1.3.8.8). Catalysed by acyl-CoA oxidase: ACOX1, ACOX3; acyl-CoA dehydrogenase: ACADM; long-chain-acyl-CoA dehydrogenase: ACADL.
14. trans-Dec-2-enoyl-CoA <=> (S)-Hydroxydecanoyl-CoA. (S)-Hydroxydecanoyl-CoA <=> trans-Dec-2-enoyl-CoA + H2O (R04744, EC 4.2.1.17). Catalysed by enoyl-CoA hydratase: ECHS1; enoyl-CoA hydratase / 3-hydroxyacyl-CoA dehydrogenase / 3,2-trans-enoyl-CoA isomerase: EHHADH; enoyl-CoA hydratase / long-chain 3-hydroxyacyl-CoA dehydrogenase: HADHA.
15. (S)-Hydroxydecanoyl-CoA <=> 3-Oxodecanoyl-CoA. (S)-Hydroxydecanoyl-CoA + NAD+ <=> 3-Oxodecanoyl-CoA + NADH + H+ (R04743, EC 1.1.1.211, 1.1.1.35). Catalysed by 3-hydroxyacyl-CoA dehydrogenase: HADH; enoyl-CoA hydratase / 3-hydroxyacyl-CoA dehydrogenase / 3,2-trans-enoyl-CoA isomerase: EHHADH; enoyl-CoA hydratase / long-chain 3-hydroxyacyl-CoA dehydrogenase: HADHA.
16. 3-Oxodecanoyl-CoA <=> Octanoyl-CoA + Acetyl-CoA. Octanoyl-CoA + Acetyl-CoA <=> CoA + 3-Oxodecanoyl-CoA (R03778, EC 2.3.1.16). Catalysed by acetyl-CoA acyltransferase 2: ACAA2; acetyl-CoA acyltransferase: HADHB; acetyl-CoA acyltransferase 1: ACAA1.
17. Octanoyl-CoA <=> trans-Oct-2-enoyl-CoA. Octanoyl-CoA + FAD <=> trans-Oct-2-enoyl-CoA + FADH2 (R03777, EC 1.3.3.6, 1.3.8.7, 1.3.8.8). Catalysed by acyl-CoA oxidase: ACOX1, ACOX3; acyl-CoA dehydrogenase: ACADM; long-chain-acyl-CoA dehydrogenase: ACADL.
18. trans-Oct-2-enoyl-CoA <=> (S)-3-Hydroxyoctanoyl-CoA. (S)-3-Hydroxyoctanoyl-CoA <=> trans-Oct-2-enoyl-CoA + H2O (R04746, EC 4.2.1.17). Catalysed by enoyl-CoA hydratase: ECHS1; enoyl-CoA hydratase / 3-hydroxyacyl-CoA dehydrogenase / 3,2-trans-enoyl-CoA isomerase: EHHADH; enoyl-CoA hydratase / long-chain 3-hydroxyacyl-CoA dehydrogenase: HADHA.
19. (S)-3-Hydroxyoctanoyl-CoA <=> 3-Oxooctanoyl-CoA. (S)-3-Hydroxyoctanoyl-CoA + NAD+ <=> 3-Oxooctanoyl-CoA + NADH + H+ (R04745, EC 1.1.1.211, 1.1.1.35). Catalysed by 3-hydroxyacyl-CoA dehydrogenase: HADH; enoyl-CoA hydratase / 3-hydroxyacyl-CoA dehydrogenase / 3,2-trans-enoyl-CoA isomerase: EHHADH; enoyl-CoA hydratase / long-chain 3-hydroxyacyl-CoA dehydrogenase: HADHA.
20. 3-Oxooctanoyl-CoA <=> Hexanoyl-CoA + Acetyl-CoA. Hexanoyl-CoA + Acetyl-CoA <=> CoA + 3-Oxooctanoyl-CoA (R04747, EC 2.3.1.16). Catalysed by acetyl-CoA acyltransferase 2: ACAA2; acetyl-CoA acyltransferase: HADHB; acetyl-CoA acyltransferase 1: ACAA1.
21. Hexanoyl-CoA <=> trans-Hex-2-enoyl-CoA. Hexanoyl-CoA + FAD <=> trans-Hex-2-enoyl-CoA + FADH2 (R04751, EC 1.3.3.6, 1.3.8.1, 1.3.8.5, 1.3.8.7, 1.3.8.8). Catalysed by acyl-CoA oxidase: ACOX1, ACOX3; butyryl-CoA dehydrogenase: ACADS (108529647); acyl-CoA dehydrogenase: ACADM; long-chain-acyl-CoA dehydrogenase: ACADL; short-chain 2-methylacyl-CoA dehydrogenase: ACADSB (108519576).
22. trans-Hex-2-enoyl-CoA <=> (S)-Hydroxyhexanoyl-CoA. (S)-Hydroxyhexanoyl-CoA <=> trans-Hex-2-enoyl-CoA + H2O (R04749, EC 4.2.1.17). Catalysed by enoyl-CoA hydratase: ECHS1; enoyl-CoA hydratase / 3-hydroxyacyl-CoA dehydrogenase / 3,2-trans-enoyl-CoA isomerase: EHHADH; enoyl-CoA hydratase / long-chain 3-hydroxyacyl-CoA dehydrogenase: HADHA.
23. (S)-Hydroxyhexanoyl-CoA <=> 3-Oxohexanoyl-CoA. (S)-Hydroxyhexanoyl-CoA + NAD+ <=> 3-Oxohexanoyl-CoA + NADH + H+ (R04748, EC 1.1.1.211, 1.1.1.35). Catalysed by 3-hydroxyacyl-CoA dehydrogenase: HADH; enoyl-CoA hydratase / 3-hydroxyacyl-CoA dehydrogenase / 3,2-trans-enoyl-CoA isomerase: EHHADH; enoyl-CoA hydratase / long-chain 3-hydroxyacyl-CoA dehydrogenase: HADHA.
24. 3-Oxohexanoyl-CoA <=> Butanoyl-CoA + Acetyl-CoA. Acetyl-CoA + Butanoyl-CoA <=> CoA + 3-Oxohexanoyl-CoA (R01177, EC 2.3.1.16, 2.3.1.9). Catalysed by acetyl-CoA C-acetyltransferase: ACAT2 (108516172), ACAT1 (108517383); acetyl-CoA acyltransferase 2: ACAA2; acetyl-CoA acyltransferase: HADHB; acetyl-CoA acyltransferase 1: ACAA1.
25. Butanoyl-CoA <=> Crotonoyl-CoA. Butanoyl-CoA + FAD <=> FADH2 + Crotonoyl-CoA (R01175, EC 1.3.3.6, 1.3.8.1, 1.3.8.7). Catalysed by acyl-CoA oxidase: ACOX1, ACOX3; butyryl-CoA dehydrogenase: ACADS; acyl-CoA dehydrogenase: ACADM; short-chain 2-methylacyl-CoA dehydrogenase: ACADSB.
26. Crotonoyl-CoA <=> (S)-3-Hydroxybutanoyl-CoA. (S)-3-Hydroxybutanoyl-CoA <=> Crotonoyl-CoA + H2O (R03026, EC 4.2.1.17). Catalysed by enoyl-CoA hydratase: ECHS1; enoyl-CoA hydratase / 3-hydroxyacyl-CoA dehydrogenase / 3,2-trans-enoyl-CoA isomerase: EHHADH; enoyl-CoA hydratase / long-chain 3-hydroxyacyl-CoA dehydrogenase: HADHA.
27. (S)-3-Hydroxybutanoyl-CoA <=> Acetoacetyl-CoA. (S)-3-Hydroxybutanoyl-CoA + NAD+ <=> Acetoacetyl-CoA + NADH + H+ (R01975, EC 1.1.1.35). Catalysed by 3-hydroxyacyl-CoA dehydrogenase: HADH; enoyl-CoA hydratase / 3-hydroxyacyl-CoA dehydrogenase / 3,2-trans-enoyl-CoA isomerase: EHHADH.
28. Acetoacetyl-CoA <=> Acetyl-CoA. 2 Acetyl-CoA <=> CoA + Acetoacetyl-CoA (R00238, EC 2.3.1.16, 2.3.1.9). Catalysed by acetyl-CoA C-acetyltransferase: ACAT2, ACAT1; acetyl-CoA acyltransferase 2: ACAA2; acetyl-CoA acyltransferase: HADHB; acetyl-CoA acyltransferase 1: ACAA1.

[Reaction sequence 4]
1. Acyl-CoA + Acetyl-CoA => 3-Oxoacyl-CoA. Acyl-CoA + Acetyl-CoA <=> CoA + 3-Oxoacyl-CoA (R00391, EC 2.3.1.16). Catalysed by acetyl-CoA acyltransferase 2: ACAA2; acetyl-CoA acyltransferase: HADHB.
2. 3-Oxoacyl-CoA => (3S)-3-Hydroxyacyl-CoA. (3S)-3-Hydroxyacyl-CoA + NAD+ <=> 3-Oxoacyl-CoA + NADH + H+ (R01778, EC 1.1.1.211, 1.1.1.35). Catalysed by 3-hydroxyacyl-CoA dehydrogenase: HADH; enoyl-CoA hydratase / long-chain 3-hydroxyacyl-CoA dehydrogenase: HADHA.
3. (3S)-3-Hydroxyacyl-CoA => trans-2,3-Dehydroacyl-CoA. (3S)-3-Hydroxyacyl-CoA <=> trans-2,3-Dehydroacyl-CoA + H2O (R02685, EC 4.2.1.17). Catalysed by enoyl-CoA hydratase: ECHS1; enoyl-CoA hydratase / long-chain 3-hydroxyacyl-CoA dehydrogenase: HADHA.
4. trans-2,3-Dehydroacyl-CoA => Acyl-CoA. Acyl-CoA + NADP+ <=> trans-2,3-Dehydroacyl-CoA + NADPH + H+ (R07162, EC 1.3.1.38). Catalysed by mitochondrial enoyl-[acyl-carrier protein] reductase / trans-2-enoyl-CoA reductase: MECR.
5. From the substrate of step 1: Butanoyl-CoA + Acetyl-CoA <=> 3-Oxohexanoyl-CoA. Reaction R01177 (ACAT2, ACAT1, ACAA2, HADHB, ACAA1), as in step 24 of reaction sequence 3.
6. 3-Oxohexanoyl-CoA <=> (S)-Hydroxyhexanoyl-CoA. Reaction R04748 (HADH, EHHADH, HADHA), as in step 23 of reaction sequence 3.
7. (S)-Hydroxyhexanoyl-CoA <=> trans-Hex-2-enoyl-CoA. Reaction R04749 (ECHS1, EHHADH, HADHA), as in step 22 of reaction sequence 3.
8. trans-Hex-2-enoyl-CoA <=> Hexanoyl-CoA. trans-Hex-2-enoyl-CoA + NADPH + H+ <=> Hexanoyl-CoA + NADP+ (R06985, EC 1.3.1.38). Catalysed by mitochondrial enoyl-[acyl-carrier protein] reductase / trans-2-enoyl-CoA reductase: MECR.
9. Hexanoyl-CoA + Acetyl-CoA <=> 3-Oxooctanoyl-CoA. Reaction R04747 (ACAA2, HADHB, ACAA1), as in step 20 of reaction sequence 3.

The pathway described above: Metabolic pathways - Rhinopithecus bieti (black snub-nosed monkey)
KEGG pathway rbb01100
Class: Pathway map
